One subsystem of 1359155.3 (emmamglass/Bacterial_Pathogens_GENRE_Database), a genome-scale metabolic model of Anaplasma phagocytophilum str. ApWI1: 6 reactions and 2 genes.
The model file names no subsystems; reactions are grouped by the subsystem or pathway that their identifiers have in BiGG, VMH, KEGG or MetaCyc, so a group may be only a fragment of its pathway.
Identifiers like halc:EY643_07630 are KEGG genes, often of other species, which seem to stand in for this genome's matching genes.

- Demethylcitalopram + H2O + O2 → Methanamine + Citalopram aldehyde + H2O2 in the cytosol. Demethylcitalopram:Oxygen Oxidoreductase(Deaminating)(Flavin-Containing) (EC 1.4.3.4), encoded by halc:EY643_07630.
- Citalopram + H2O + O2 ⇌ (CH3)2NH + H2O2 + Citalopram aldehyde in the cytosol. Citalopram:oxygen oxidoreductase(deaminating)(flavin-containing) (EC 1.4.3.4), encoded by halc:EY643_07630.
- Didemethylcitalopram + H2O + O2 → NH3 + H2O2 + Citalopram aldehyde in the cytosol. Didemethylcitalopram:Oxygen Oxidoreductase(Deaminating)(Flavin-Containing) (EC 1.4.3.4), encoded by halc:EY643_07630.
- 2-Phenyl-1,3-propanediol monocarbamate + NAD ⇌ 3-Carbamoyl-2-phenylpropionaldehyde + NADH + H+ in the cytosol. 2-phenyl-1,3-propanediol monocarbamate:NAD+ oxidoreductase (EC 1.1.1.1), encoded by soh:D1869_14695.
- 4-Hydroxy-5-phenyltetrahydro-1,3-oxazin-2-one + NAD → 5-Phenyl-1,3-oxazinane-2,4-dione + NADH + H+ in the cytosol. 4-hydroxy-5-phenyltetrahydro-1,3-oxazin-2-one:NAD+ oxidoreductase (EC 1.1.1.1), encoded by soh:D1869_14695.
- Aldophosphamide + NADH + H+ ⇌ Alcophosphamide + NAD in the cytosol. alcophosphamide:NAD+ oxidoreductase (EC 1.1.1.1), encoded by soh:D1869_14695.

Subsystem: Drug metabolism - cytochrome P450